One subsystem of bin49.mdl (vicru93/Community-scale-metabolic-modelling-in-AD), a genome-scale metabolic model of an organism or community that the file does not name: 3 reactions and 2 genes.
The model file names no subsystems; reactions are grouped by the subsystem or pathway that their identifiers have in BiGG, VMH, KEGG or MetaCyc, so a group may be only a fragment of its pathway.

reaction | equation | compartment | EC | gene rule | PMID
Geranylgeranyl-diphosphate:geranylgeranyl-diphosphate geranylgeranyltransferase | 2 Geranylgeranyl diphosphate => PPi + H+ + Prephytoene diphosphate | cytosol | 2.5.1.32, 2.5.1.99 | bin49.fa_assembly.RAST.CDS.1629_mRNA and bin49.fa_assembly.RAST.CDS.1629 | -
prephytoene diphosphate:geranylgeranyl-diphosphate geranylgeranyltransferase | Prephytoene diphosphate => PPi + H+ + 15-cis-Phytoene | cytosol | 2.5.1.32 | bin49.fa_assembly.RAST.CDS.1629_mRNA and bin49.fa_assembly.RAST.CDS.1629 | -
prephytoene diphosphate:geranylgeranyl-diphosphate geranylgeranyltransferase | Prephytoene diphosphate => PPi + H+ + Phytoene | cytosol | 2.5.1.32 | bin49.fa_assembly.RAST.CDS.1629_mRNA and bin49.fa_assembly.RAST.CDS.1629 | -

Subsystem: Carotenoid biosynthesis